# Ribosome - Wolbachia endosymbiont of Aedes aegypti
KEGG pathway weg03010
Organism: Wolbachia endosymbiont of Aedes aegypti (Prokaryotes > Bacteria > Alphaproteobacteria > Wolbachia)
Projected from a reference pathway through KEGG orthologs, so not all of it need apply to this organism.
Class: Genetic Information Processing > Translation

## Genes
L0Z57_05415: 30S ribosomal protein S1 [K02945]
rpsB (L0Z57_02635): 30S ribosomal protein S2 [K02967]
rpsC (L0Z57_03350): 30S ribosomal protein S3 [K02982]
rpsD (L0Z57_01945): 30S ribosomal protein S4 [K02986]
rpsE (L0Z57_03295): 30S ribosomal protein S5 [K02988]
L0Z57_03875: 30S ribosomal protein S6 [K02990]
rpsG (L0Z57_00070): 30S ribosomal protein S7 [K02992]
rpsH (L0Z57_03310): 30S ribosomal protein S8 [K02994]
rpsI (L0Z57_00320): 30S ribosomal protein S9 [K02996]
rpsJ (L0Z57_03385): 30S ribosomal protein S10 [K02946]
rpsK (L0Z57_03270): 30S ribosomal protein S11 [K02948]
rpsL (L0Z57_00065): 30S ribosomal protein S12 [K02950]
rpsM (L0Z57_03275): 30S ribosomal protein S13 [K02952]
rpsN (L0Z57_03315): 30S ribosomal protein S14 [K02954]
rpsO (L0Z57_04485): 30S ribosomal protein S15 [K02956]
rpsP (L0Z57_03960): 30S ribosomal protein S16 [K02959]
rpsQ (L0Z57_03335): 30S ribosomal protein S17 [K02961]
rpsR (L0Z57_03880): 30S ribosomal protein S18 [K02963]
rpsS (L0Z57_03360): 30S ribosomal protein S19 [K02965]
rpsT (L0Z57_05705): 30S ribosomal protein S20 [K02968]
rpsU (L0Z57_06010): 30S ribosomal protein S21 [K02970]
rplA (L0Z57_00105): 50S ribosomal protein L1 [K02863]
rplB (L0Z57_03365): 50S ribosomal protein L2 [K02886]
rplC (L0Z57_03380): 50S ribosomal protein L3 [K02906]
rplD (L0Z57_03375): 50S ribosomal protein L4 [K02926]
rplE (L0Z57_03320): 50S ribosomal protein L5 [K02931]
rplF (L0Z57_03305): 50S ribosomal protein L6 [K02933]
rplL (L0Z57_00115): 50S ribosomal protein L7/L12 [K02935]
rplI (L0Z57_03885): 50S ribosomal protein L9 [K02939]
rplJ (L0Z57_00110): 50S ribosomal protein L10 [K02864]
L0Z57_00100: 50S ribosomal protein L11 [K02867]
rplM (L0Z57_00325): 50S ribosomal protein L13 [K02871]
rplN (L0Z57_03330): 50S ribosomal protein L14 [K02874]
rplO (L0Z57_03290): 50S ribosomal protein L15 [K02876]
rplP (L0Z57_03345): 50S ribosomal protein L16 [K02878]
rplQ (L0Z57_03260): 50S ribosomal protein L17 [K02879]
rplR (L0Z57_03300): 50S ribosomal protein L18 [K02881]
rplS (L0Z57_05090): 50S ribosomal protein L19 [K02884]
rplT (L0Z57_04270): 50S ribosomal protein L20 [K02887]
rplU (L0Z57_00655): 50S ribosomal protein L21 [K02888]
rplV (L0Z57_03355): 50S ribosomal protein L22 [K02890]
L0Z57_03370: 50S ribosomal protein L23 [K02892]
rplX (L0Z57_03325): 50S ribosomal protein L24 [K02895]
L0Z57_00840: 50S ribosomal protein L25/general stress protein Ctc [K02897]
rpmA (L0Z57_00660): 50S ribosomal protein L27 [K02899]
rpmB (L0Z57_01965): 50S ribosomal protein L28 [K02902]
rpmC (L0Z57_03340): 50S ribosomal protein L29 [K02904]
rpmE (L0Z57_04300): 50S ribosomal protein L31 [K02909]
rpmF (L0Z57_04895): 50S ribosomal protein L32 [K02911]
rpmG (L0Z57_04595): 50S ribosomal protein L33 [K02913]
rpmH (L0Z57_00980): 50S ribosomal protein L34 [K02914]
rpmI (L0Z57_04265): 50S ribosomal protein L35 [K02916]
ykgO (L0Z57_01705): type B 50S ribosomal protein L36 [K02919]
L0Z57_00960: 23S ribosomal RNA [K01980]
